A KEGG organism pathway
Organism: Staphylococcus aureus subsp. aureus JKD6008 (MRSA/VISA) (Prokaryotes > Bacteria > Bacilli > Staphylococcus)
Projected from a reference pathway through KEGG orthologs, so not all of it need apply to this organism.

[Genes]
- rpoB (SAA6008_00548): DNA-directed RNA polymerase subunit beta [K03043; EC 2.7.7.6]
- rpoC (SAA6008_00549): DNA-directed RNA polymerase beta' chain protein [K03046; EC 2.7.7.6]
- rpoA (SAA6008_02261): DNA-directed RNA polymerase alpha subunit [K03040; EC 2.7.7.6]
- rpoZ (SAA6008_01165): DNA-directed RNA polymerase omega subunit [K03060; EC 2.7.7.6]
- rpoE (SAA6008_02166): DNA-directed RNA polymerase subunit delta [K03048]

Name of this pathway: RNA polymerase - Staphylococcus aureus subsp. aureus JKD6008 (MRSA/VISA)
KEGG pathway suk03020
Class: Genetic Information Processing > Transcription
